One subsystem of Lactobacillus rhamnosus K32 (Tjmoutinho/Lactobacillus), a genome-scale metabolic model of Lacticaseibacillus rhamnosus: 4 reactions and 4 genes.
The model file names no subsystems; reactions are grouped by the subsystem or pathway that their identifiers have in BiGG, VMH, KEGG or MetaCyc, so a group may be only a fragment of its pathway.

- H2O + LacCer <=> Galactose + Glucocerebroside in the cytosol. beta-D-Galactosyl-1,4-beta-D-glucosylceramide galactohydrolase (EC 3.2.1.23), encoded by 1300223_._3_._peg_._2781 or 1300223_._3_._peg_._781.
- H2O + LacCer <=> beta D-Galactose + Glucocerebroside in the cytosol. beta-D-Galactosyl-1,4-beta-D-glucosylceramide galactohydrolase (EC 3.2.1.23), encoded by 1300223_._3_._peg_._2781 or 1300223_._3_._peg_._781.
- H2O + Sphingomyelin <=> H+ + Ceramide + Phosphocholine in the cytosol. Sphingomyelin cholinephosphohydrolase (EC 3.1.4.12), encoded by 1300223_._3_._peg_._510.
- Neu5Ac + Cerebroside <=> H2O + GM4 in the cytosol. Acylneuraminyl hydrolase (EC 3.2.1.18), encoded by 1300223_._3_._peg_._2515.

Genes: 1300223_._3_._peg_._2781, 1300223_._3_._peg_._781, 1300223_._3_._peg_._510, 1300223_._3_._peg_._2515

Subsystem: Sphingolipid metabolism